Reactions with no subsystem in Eggerthella sp. YY7918 (part 2 of 2)
Subsystem of KBase model GCF_000270285.1, a genome-scale metabolic model of Eggerthella sp. YY7918. It holds 173 reactions and 151 genes.

82. 10-methyl-trans-dodec-2-enoyl-ACP:NADP+ oxidoreductase (A-specific) (rxn05374_c0), EC 1.3.1.0
   NADPH + H+ + 10-methyl-trans-dodec-2-enoyl-ACP → NADP + 10-methyl-dodecanoyl-ACP  (cytosol)

83. 10-methyl-dodecanoyl-ACP:malonyl-[acyl-carrier-protein] C-acyltransferase (decarboxylating) (rxn05375_c0), EC 2.3.1.0
   Malonyl-acyl-carrierprotein- + 10-methyl-dodecanoyl-ACP → CO2 + ACP + 12-methyl-3-oxo-tetra-decanoyl-ACP  (cytosol)
   Genes: EGYY_RS08850 and EGYY_RS01255

84. 12-methyl-3-oxo-tetra-decanoyl-ACP:NADP+ oxidoreductase (rxn05376_c0), EC 1.1.1.0
   NADPH + H+ + 12-methyl-3-oxo-tetra-decanoyl-ACP ⇌ NADP + 12-methyl-3-hydroxy-tetra-decanoyl-ACP  (cytosol)
   Genes: EGYY_RS08855 and EGYY_RS03735 and EGYY_RS01705 and EGYY_RS07500 and EGYY_RS05400

85. 12-methyl-3-hydroxy-tetra-decanoyl-ACP hydro-lyase (rxn05377_c0), EC 4.2.1.0
   12-methyl-3-hydroxy-tetra-decanoyl-ACP → H2O + 12-methyl-trans-tetra-dec-2-enoyl-ACP  (cytosol)

86. 12-methyl-trans-tetra-dec-2-enoyl-ACP:NAD+ oxidoreductase (A-specific) (rxn05437_c0), EC 1.3.1.0
   NADH + H+ + 12-methyl-trans-tetra-dec-2-enoyl-ACP → NAD + 12-methyl-tetra-decanoyl-ACP  (cytosol)

87. 12-methyl-tetra-decanoyl-ACP:malonyl-[acyl-carrier-protein] C-acyltransferase (decarboxylating) (rxn05379_c0), EC 2.3.1.0
   Malonyl-acyl-carrierprotein- + 12-methyl-tetra-decanoyl-ACP → CO2 + ACP + 14-methyl-3-oxo-hexa-decanoyl-ACP  (cytosol)
   Genes: EGYY_RS08850 and EGYY_RS01255

88. 14-methyl-3-oxo-hexa-decanoyl-ACP:NADP+ oxidoreductase (rxn05380_c0), EC 1.1.1.0
   NADPH + H+ + 14-methyl-3-oxo-hexa-decanoyl-ACP ⇌ NADP + 14-methyl-3-hydroxy-hexa-decanoyl-ACP  (cytosol)
   Genes: EGYY_RS08855 and EGYY_RS03735 and EGYY_RS01705 and EGYY_RS07500 and EGYY_RS05400

89. 14-methyl-3-hydroxy-hexa-decanoyl-ACP hydro-lyase (rxn05381_c0), EC 4.2.1.0
   14-methyl-3-hydroxy-hexa-decanoyl-ACP → H2O + 14-methyl-trans-hexa-dec-2-enoyl-ACP  (cytosol)

90. 14-methyl-trans-hexa-dec-2-enoyl-ACP:NADP+ oxidoreductase (A-specific) (rxn05382_c0), EC 1.3.1.0
   NADPH + H+ + 14-methyl-trans-hexa-dec-2-enoyl-ACP → NADP + 14-methyl-hexa-decanoyl-ACP  (cytosol)

91. citrate hydroxymutase (rxn00973_c0), EC 4.2.1.3
   Citrate ⇌ Isocitrate  (cytosol)
   Genes: EGYY_RS01730

92. DNA replication (rxn13783_c0)
   → DNA replication  (cytosol)
   Genes: EGYY_RS04890 and EGYY_RS03550 and EGYY_RS05970 and EGYY_RS05660 and EGYY_RS00385 and EGYY_RS09470 and EGYY_RS00030 and EGYY_RS09865 and EGYY_RS00005 and EGYY_RS11125 and EGYY_RS06575 and EGYY_RS08060 and EGYY_RS07880 and EGYY_RS08055 and EGYY_RS02140 and EGYY_RS00010 and EGYY_RS04815 and EGYY_RS00025

93. aminopeptidase (rxn12637_c0), EC 3.4.13.18
   H2O + gly-asp-L ⇌ Glycine + L-Aspartate  (cytosol)
   Genes: (EGYY_RS04655 and EGYY_RS03835) or (EGYY_RS01970 and EGYY_RS11740)

94. Gly-Phe aminopeptidase (rxn12846_c0), EC 3.4.11.2
   H2O + Gly-Phe ⇌ Glycine + L-Phenylalanine  (cytosol)
   Genes: (EGYY_RS04655 and EGYY_RS03835) or (EGYY_RS01970 and EGYY_RS11740)

95. aminopeptidase (rxn12641_c0), EC 3.4.13.18
   H2O + L-alanylglycine ⇌ Glycine + L-Alanine  (cytosol)
   Genes: (EGYY_RS04655 and EGYY_RS03835) or (EGYY_RS01970 and EGYY_RS11740)

96. Gly-Try aminopeptidase (rxn12847_c0), EC 3.4.11.2
   H2O + Gly-Tyr ⇌ Glycine + L-Tyrosine  (cytosol)
   Genes: (EGYY_RS04655 and EGYY_RS03835) or (EGYY_RS01970 and EGYY_RS11740)

97. aminopeptidase (rxn12646_c0), EC 3.4.13.18
   H2O + Gly-Gln ⇌ Glycine + L-Glutamine  (cytosol)
   Genes: (EGYY_RS04655 and EGYY_RS03835) or (EGYY_RS01970 and EGYY_RS11740)

98. Gly-Cys aminopeptidase (rxn12844_c0), EC 3.4.11.2
   H2O + Gly-Cys ⇌ Glycine + L-Cysteine  (cytosol)
   Genes: (EGYY_RS04655 and EGYY_RS03835) or (EGYY_RS01970 and EGYY_RS11740)

99. methionyl aminopeptidase (rxn12634_c0)
   H2O + gly-glu-L ⇌ L-Glutamate + Glycine  (cytosol)
   Genes: (EGYY_RS04655 and EGYY_RS03835) or (EGYY_RS01970 and EGYY_RS11740)

100. 10-Formyltetrahydrofolate:L-glutamate ligase (ADP-forming) (rxn01210_c0), EC 6.3.2.12, 6.3.2.17
   ATP + L-Glutamate + 10-Formyltetrahydrofolate → ADP + Phosphate + H+ + 10-Formyl-THF-L-glutamate  (cytosol)
   Genes: EGYY_RS11450

101. methionyl aminopeptidase (rxn12640_c0)
   H2O + ala-L-glu-L ⇌ L-Glutamate + L-Alanine  (cytosol)
   Genes: (EGYY_RS04655 and EGYY_RS03835) or (EGYY_RS01970 and EGYY_RS11740)

102. 4-Hydroxy-L-glutamate:2-oxoglutarate aminotransferase (rxn02339_c0), EC 2.6.1.23
   2-Oxoglutarate + 4-Hydroxy-L-glutamate ⇌ L-Glutamate + 4-Hydroxy-2-oxoglutarate  (cytosol)
   Genes: EGYY_RS01075

103. methionyl aminopeptidase (rxn12644_c0)
   H2O + ala-L-Thr-L ⇌ L-Alanine + L-Threonine  (cytosol)
   Genes: (EGYY_RS04655 and EGYY_RS03835) or (EGYY_RS01970 and EGYY_RS11740)

104. aminopeptidase (rxn12639_c0), EC 3.4.13.18
   H2O + Ala-Gln ⇌ L-Alanine + L-Glutamine  (cytosol)
   Genes: (EGYY_RS04655 and EGYY_RS03835) or (EGYY_RS01970 and EGYY_RS11740)

105. aminopeptidase (rxn12633_c0), EC 3.4.13.18
   H2O + ala-L-asp-L ⇌ L-Alanine + L-Aspartate  (cytosol)
   Genes: (EGYY_RS04655 and EGYY_RS03835) or (EGYY_RS01970 and EGYY_RS11740)

106. aminopeptidase (rxn12642_c0), EC 3.4.13.18
   H2O + Ala-His ⇌ L-Alanine + L-Histidine  (cytosol)
   Genes: (EGYY_RS04655 and EGYY_RS03835) or (EGYY_RS01970 and EGYY_RS11740)

107. methionyl aminopeptidase (rxn12636_c0)
   H2O + H+ + met-L-ala-L ⇌ L-Alanine + L-Methionine  (cytosol)
   Genes: (EGYY_RS04655 and EGYY_RS03835) or (EGYY_RS01970 and EGYY_RS11740)

108. aminopeptidase (rxn12635_c0), EC 3.4.13.18
   H2O + Gly-Met ⇌ Glycine + L-Methionine  (cytosol)
   Genes: (EGYY_RS04655 and EGYY_RS03835) or (EGYY_RS01970 and EGYY_RS11740)

109. Gly-Leu aminopeptidase (rxn12845_c0), EC 3.4.11.2
   H2O + Gly-Leu ⇌ Glycine + L-Leucine  (cytosol)
   Genes: (EGYY_RS04655 and EGYY_RS03835) or (EGYY_RS01970 and EGYY_RS11740)

110. methionyl aminopeptidase (rxn12645_c0)
   H2O + gly-asn-L ⇌ Glycine + L-Asparagine  (cytosol)
   Genes: (EGYY_RS04655 and EGYY_RS03835) or (EGYY_RS01970 and EGYY_RS11740)

111. para-aminobenzoate synthetase component II (rxn11258_c0)
   L-Glutamine + Chorismate → Pyruvate + L-Glutamate + H+ + ABEE  (cytosol)

112. pyruvate ferredoxin oxidoreductase (rxn05938_c0), EC 1.2.7.1
   CO2 + Acetyl-CoA + H+ + Reducedferredoxin ⇌ CoA + Pyruvate + Oxidizedferredoxin  (cytosol)
   Genes: EGYY_RS13445 or EGYY_RS10425 or EGYY_RS10430 or EGYY_RS04460

113. 2-Acetolactate pyruvate-lyase (carboxylating) (rxn02185_c0), EC 2.2.1.6
   TPP + ALCTT ⇌ Pyruvate + 2-Hydroxyethyl-ThPP  (cytosol)
   Genes: EGYY_RS08375 and EGYY_RS08380

114. (S)-2-Aceto-2-hydroxybutanoate pyruvate-lyase (carboxylating) (rxn03194_c0), EC 2.2.1.6
   2-Oxobutyrate + 2-Hydroxyethyl-ThPP ⇌ TPP + 2-Aceto-2-hydroxybutanoate  (cytosol)
   Genes: EGYY_RS08375 and EGYY_RS08380

115. 4-methyl-pentanoyl-ACP:malonyl-[acyl-carrier-protein] C-acyltransferase (decarboxylating) (rxn05413_c0), EC 2.3.1.0
   Malonyl-acyl-carrierprotein- + 4-methyl-pentanoyl-ACP → CO2 + ACP + 6-methyl-3-oxo-heptanoyl-ACP  (cytosol)
   Genes: EGYY_RS08850 and EGYY_RS01255

116. 6-methyl-3-oxo-heptanoyl-ACP:NADP+ oxidoreductase (rxn05414_c0), EC 1.1.1.0
   NADPH + H+ + 6-methyl-3-oxo-heptanoyl-ACP ⇌ NADP + 6-methyl-3-hydroxy-heptanoyl-ACP  (cytosol)
   Genes: EGYY_RS08855 and EGYY_RS03735 and EGYY_RS01705 and EGYY_RS07500 and EGYY_RS05400

117. NAD kinase (dTTP) (rxn10060_c0), EC 2.7.1.23
   NAD + TTP ⇌ NADP + H+ + dTDP  (cytosol)
   Genes: EGYY_RS04665 and EGYY_RS07105

118. methionyl aminopeptidase (rxn12638_c0)
   H2O + gly-pro-L → Glycine + L-Proline  (cytosol)
   Genes: (EGYY_RS04655 and EGYY_RS03835) or (EGYY_RS01970 and EGYY_RS11740)

119. (S)-2-methylbutanoyl-CoA:oxygen 2,3-oxidoreductase (rxn02268_c0), EC 1.3.99.2
   O2 + 2 2-Methylbutyryl-CoA → 2 H2O + 2 Tiglyl-CoA  (cytosol)
   Genes: EGYY_RS02930 and EGYY_RS06710 and EGYY_RS01015 and EGYY_RS08170 and EGYY_RS05135

120. FACOAL150(anteiso) (rxn05248_c0), EC 6.2.1.3
   ATP + CoA + fa4 → PPi + AMP + fa4coa  (cytosol)
   Genes: EGYY_RS03325 and EGYY_RS01325 and EGYY_RS08155 and EGYY_RS12100 and EGYY_RS01020

121. 6-methyl-heptanoyl-ACP:malonyl-[acyl-carrier-protein] C-acyltransferase (decarboxylating) (rxn05417_c0), EC 2.3.1.0
   Malonyl-acyl-carrierprotein- + 6-methyl-heptanoyl-ACP → CO2 + ACP + 8-methyl-3-oxo-nonanoyl-ACP  (cytosol)
   Genes: EGYY_RS08850 and EGYY_RS01255

122. 8-methyl-3-oxo-nonanoyl-ACP:NADP+ oxidoreductase (rxn05418_c0), EC 1.1.1.0
   NADPH + H+ + 8-methyl-3-oxo-nonanoyl-ACP ⇌ NADP + 8-methyl-3-hydroxy-nonanoyl-ACP  (cytosol)
   Genes: EGYY_RS08855 and EGYY_RS03735 and EGYY_RS01705 and EGYY_RS07500 and EGYY_RS05400

123. isopentadecanoyl-Diacylglycerol kinase (rxn10256_c0), EC 2.7.1.107
   ATP + 1,2-Diisopentadecanoyl-sn-glycerol ⇌ ADP + 1,2-diisopentadecanoyl-sn-glycerol 3-phosphate  (cytosol)
   Genes: EGYY_RS06495

124. isopentadecanoyl-phosphatidate cytidylyltransferase (rxn10223_c0), EC 2.7.7.41
   CTP + 1,2-diisopentadecanoyl-sn-glycerol 3-phosphate ⇌ PPi + H+ + CDP-1,2-diisopentadecanoylglycerol  (cytosol)
   Genes: EGYY_RS02895

125. isopentadecanoyl-CDPdiacylglycerol:sn-glycerol-3-phosphate 3-phosphatidyltransferase (rxn10262_c0), EC 2.7.8.5
   Glycerol-3-phosphate + CDP-1,2-diisopentadecanoylglycerol ⇌ CMP + Diisopentadecanoylphosphatidylglycerophosphate  (cytosol)
   Genes: EGYY_RS06240 and EGYY_RS06415

126. NCAIR synthetase and NCAIR mutase (rxn05229_c0)
   ATP + H2CO3 + AIR → ADP + Phosphate + H+ + 5'-Phosphoribosyl-4-carboxy-5-aminoimidazole  (cytosol)
   Genes: EGYY_RS00525

127. 4-amino-5-hydroxymethyl-2-methylpyrimidine synthetase (rxn09997_c0)
   H2O + AIR ⇌ 0.5 O2 + Phosphate + H+ + Glycolaldehyde + Toxopyrimidine  (cytosol)
   Genes: EGYY_RS04310

128. Acetyl-CoA:carbon-dioxide ligase (ADP-forming) (rxn06673_c0), EC 6.4.1.2
   Acetyl-CoA + Carboxybiotin-carboxyl-carrier protein → Malonyl-CoA + Holo-[carboxylase]  (cytosol)
   Genes: EGYY_RS08840

129. guanylate kinase (GMP:dATP) (rxn09562_c0)
   H+ + dATP + GMP ⇌ GDP + dADP  (cytosol)
   Genes: EGYY_RS06600

130. RNA transcription (rxn13784_c0)
   → RNA transcription  (cytosol)
   Genes: EGYY_RS07760 and EGYY_RS04360 and EGYY_RS03175 and EGYY_RS05705 and EGYY_RS07885 and EGYY_RS11545 and EGYY_RS03180 and EGYY_RS05665

131. aldehyde dehydrogenase (aminoacetaldehyde, NAD) (rxn05735_c0)
   H2O + NAD + Aminoacetaldehyde → NADH + Glycine + 2 H+  (cytosol)
   Genes: EGYY_RS02860

132. aminopeptidase (rxn12643_c0), EC 3.4.13.18
   H2O + Ala-Leu → L-Alanine + L-Leucine  (cytosol)
   Genes: (EGYY_RS04655 and EGYY_RS03835) or (EGYY_RS01970 and EGYY_RS11740)

133. FACOAL170(anteiso) (rxn05251_c0), EC 6.2.1.3
   ATP + CoA + fa12 → PPi + AMP + fa12coa  (cytosol)
   Genes: EGYY_RS03325 and EGYY_RS01325 and EGYY_RS08155 and EGYY_RS12100 and EGYY_RS01020

134. Protein biosynthesis (rxn13782_c0)
   → Protein biosynthesis  (cytosol)
   Genes: EGYY_RS11000 and EGYY_RS07895 and EGYY_RS06570 and EGYY_RS10975 and EGYY_RS03445 and EGYY_RS11015 and EGYY_RS03420 and EGYY_RS10760 and EGYY_RS03820 and EGYY_RS07960 and EGYY_RS10965 and EGYY_RS03505 and EGYY_RS08570 and EGYY_RS09425 and EGYY_RS10985 and EGYY_RS00380 and EGYY_RS03825 and EGYY_RS11565 and EGYY_RS11050 and EGYY_RS06045 and EGYY_RS11080 and EGYY_RS01930 and EGYY_RS10980 and EGYY_RS02250 and EGYY_RS04730 and EGYY_RS11055 and EGYY_RS08550 and EGYY_RS11060 and EGYY_RS10990 and EGYY_RS05245 and EGYY_RS11010 and EGYY_RS04615 and EGYY_RS07775 and EGYY_RS00390 and EGYY_RS11005 and EGYY_RS11030 and EGYY_RS10955 and EGYY_RS11025 and EGYY_RS10765 and EGYY_RS10995 and EGYY_RS06745 and EGYY_RS10960 and EGYY_RS11560 and EGYY_RS11540 and EGYY_RS00395 and EGYY_RS03930 and EGYY_RS05695 and EGYY_RS10385 and EGYY_RS05240 and EGYY_RS12430 and EGYY_RS04640 and EGYY_RS09980 and EGYY_RS01740 and EGYY_RS09170 and EGYY_RS05640 and EGYY_RS11020 and EGYY_RS06460 and EGYY_RS04675 and EGYY_RS11075 and EGYY_RS08665 and EGYY_RS11550 and EGYY_RS08975 and EGYY_RS07745 and EGYY_RS11555 and EGYY_RS10970 and EGYY_RS09160 and EGYY_RS01195 and EGYY_RS11065 and EGYY_RS10950 and EGYY_RS01745 and EGYY_RS07665

135. 12-methyl-tridecanoyl-ACP:malonyl-[acyl-carrier-protein] C-acyltransferase (decarboxylating) (rxn05429_c0), EC 2.3.1.0
   Malonyl-acyl-carrierprotein- + 12-methyl-tridecanoyl-ACP → CO2 + ACP + 14-methyl-3-oxo-pentadecanoyl-ACP  (cytosol)
   Genes: EGYY_RS08850 and EGYY_RS01255

136. 14-methyl-3-oxo-pentadecanoyl-ACP:NADP+ oxidoreductase (rxn05430_c0), EC 1.1.1.0
   NADPH + H+ + 14-methyl-3-oxo-pentadecanoyl-ACP ⇌ NADP + 14-methyl-3-hydroxy-pentadecanoyl-ACP  (cytosol)
   Genes: EGYY_RS08855 and EGYY_RS03735 and EGYY_RS01705 and EGYY_RS07500 and EGYY_RS05400

137. isohexadecanoyl-Diacylglycerol kinase (rxn10258_c0), EC 2.7.1.107
   ATP + 1,2-Diisohexadecanoyl-sn-glycerol ⇌ ADP + 1,2-diisohexadecanoyl-sn-glycerol 3-phosphate  (cytosol)
   Genes: EGYY_RS06495

138. isohexadecanoyl-phosphatidate cytidylyltransferase (rxn10225_c0), EC 2.7.7.41
   CTP + 1,2-diisohexadecanoyl-sn-glycerol 3-phosphate ⇌ PPi + H+ + CDP-1,2-diisohexadecanoylglycerol  (cytosol)
   Genes: EGYY_RS02895

139. isohexadecanoyl-CDPdiacylglycerol:sn-glycerol-3-phosphate 3-phosphatidyltransferase (rxn10264_c0), EC 2.7.8.5
   Glycerol-3-phosphate + CDP-1,2-diisohexadecanoylglycerol ⇌ CMP + Diisohexadecanoylphosphatidylglycerophosphate  (cytosol)
   Genes: EGYY_RS06240 and EGYY_RS06415

140. 2-Acetolactate methylmutase (rxn02187_c0), EC 5.4.99.3
   ALCTT ⇌ 2-Oxo-3-hydroxyisovalerate  (cytosol)
   Genes: EGYY_RS08370

141. 3-Oxooctodecanoyl-ACP:malonyl-[acyl-carrier-protein] C-acyltransferase (decarboxylating) (rxn05460_c0), EC 2.3.1.0
   hexadecanoyl-acp + Malonyl-acyl-carrierprotein- → CO2 + ACP + 3-Oxooctodecanoyl-ACP  (cytosol)
   Genes: EGYY_RS08850 and EGYY_RS01255

142. 3-Hydroxyoctodecanoyl-ACP:NADP+ oxidoreductase (rxn05461_c0), EC 1.1.1.0
   NADPH + H+ + 3-Oxooctodecanoyl-ACP ⇌ NADP + 3-Hydroxyoctodecanoyl-ACP  (cytosol)
   Genes: EGYY_RS08855 and EGYY_RS03735 and EGYY_RS01705 and EGYY_RS07500 and EGYY_RS05400

143. rxn04132 (rxn04132_c0)
   H2O + 5-Hydroxyisourate → CO2 + H+ + (R)-Allantoin  (cytosol)

144. anteisopentadecanoyl-Diacylglycerol kinase (rxn10257_c0), EC 2.7.1.107
   ATP + 1,2-Dianteisopentadecanoyl-sn-glycerol ⇌ ADP + 1,2-dianteisopentadecanoyl-sn-glycerol 3-phosphate  (cytosol)
   Genes: EGYY_RS06495

145. anteisopentadecanoyl-phosphatidate cytidylyltransferase (rxn10224_c0), EC 2.7.7.41
   CTP + 1,2-dianteisopentadecanoyl-sn-glycerol 3-phosphate ⇌ PPi + H+ + CDP-1,2-dianteisopentadecanoylglycerol  (cytosol)
   Genes: EGYY_RS02895

146. anteisopentadecanoyl-CDPdiacylglycerol:sn-glycerol-3-phosphate 3-phosphatidyltransferase (rxn10263_c0), EC 2.7.8.5
   Glycerol-3-phosphate + CDP-1,2-dianteisopentadecanoylglycerol ⇌ CMP + Dianteisopentadecanoylphosphatidylglycerophosphate  (cytosol)
   Genes: EGYY_RS06240 and EGYY_RS06415

147. FACOAL140(ISO) (rxn05247_c0), EC 6.2.1.3
   ATP + CoA + fa1 → PPi + AMP + fa1coa  (cytosol)
   Genes: EGYY_RS03325 and EGYY_RS01325 and EGYY_RS08155 and EGYY_RS12100 and EGYY_RS01020

148. glycerol-3-phosphate: acyl-coa acyltransferase (16:0) (rxn10202_c0), EC 2.3.1.15
   H+ + Glycerol-3-phosphate + Palmitoyl-CoA → CoA + 1-hexadecanoyl-sn-glycerol 3-phosphate  (cytosol)
   Genes: EGYY_RS07890 and EGYY_RS08005

149. FACOAL170(ISO) (rxn05252_c0), EC 6.2.1.3
   ATP + CoA + fa11 → PPi + AMP + fa11coa  (cytosol)
   Genes: EGYY_RS03325 and EGYY_RS01325 and EGYY_RS08155 and EGYY_RS12100 and EGYY_RS01020

150. D-glucose-6-phosphate aldose-ketose-isomerase (rxn00558_c0), EC 5.3.1.9
   D-glucose-6-phosphate ⇌ D-fructose-6-phosphate  (cytosol)
   Genes: EGYY_RS00630

151. FACOAL150(ISO) (rxn05249_c0), EC 6.2.1.3
   ATP + CoA + fa3 → PPi + AMP + fa3coa  (cytosol)
   Genes: EGYY_RS03325 and EGYY_RS01325 and EGYY_RS08155 and EGYY_RS12100 and EGYY_RS01020

152. Dihydrolipoamide:NAD+ oxidoreductase (rxn01241_c0), EC 1.8.1.4
   NAD + Dihydrolipoamide ⇌ NADH + H+ + Lipoamide  (cytosol)
   Genes: EGYY_RS01455

153. rxn04133 (rxn04133_c0)
   H2O + 5-Hydroxyisourate → CO2 + H+ + Allantoin  (cytosol)

154. Nomega,Nomega'-dimethyl-L-arginine dimethylamidohydrolase (rxn01819_c0), EC 3.5.3.18
   H2O + NG,NG-Dimethyl-L-arginine → Citrulline + (CH3)2NH  (cytosol)
   Genes: EGYY_RS01130

155. 8-methyl-nonanoyl-ACP:malonyl-[acyl-carrier-protein] C-acyltransferase (decarboxylating) (rxn05421_c0), EC 2.3.1.0
   Malonyl-acyl-carrierprotein- + 8-methyl-nonanoyl-ACP → CO2 + ACP + 10-methyl-3-oxo-undecanoyl-ACP  (cytosol)
   Genes: EGYY_RS08850 and EGYY_RS01255

156. 10-methyl-3-oxo-undecanoyl-ACP:NADP+ oxidoreductase (rxn05422_c0), EC 1.1.1.0
   NADPH + H+ + 10-methyl-3-oxo-undecanoyl-ACP ⇌ NADP + 10-methyl-3-hydroxy-undecanoyl-ACP  (cytosol)
   Genes: EGYY_RS08855 and EGYY_RS03735 and EGYY_RS01705 and EGYY_RS07500 and EGYY_RS05400

157. 2-Methylpropanoyl-CoA:oxygen 2,3-oxidoreductase (rxn01923_c0), EC 1.3.99.2
   O2 + 2 Isobutyryl-CoA → 2 H2O + 2 Methacrylyl-CoA  (cytosol)
   Genes: EGYY_RS02930 and EGYY_RS06710 and EGYY_RS01015 and EGYY_RS08170 and EGYY_RS05135

158. isotetradecanoyl-Diacylglycerol kinase (rxn10255_c0), EC 2.7.1.107
   ATP + 1,2-Diisotetradecanoyl-sn-glycerol ⇌ ADP + 1,2-diisotetradecanoyl-sn-glycerol 3-phosphate  (cytosol)
   Genes: EGYY_RS06495

159. isotetradecanoyl-phosphatidate cytidylyltransferase (rxn10222_c0), EC 2.7.7.41
   CTP + 1,2-diisotetradecanoyl-sn-glycerol 3-phosphate ⇌ PPi + H+ + CDP-1,2-diisotetradecanoylglycerol  (cytosol)
   Genes: EGYY_RS02895

160. isotetradecanoyl-CDPdiacylglycerol:sn-glycerol-3-phosphate 3-phosphatidyltransferase (rxn10261_c0), EC 2.7.8.5
   Glycerol-3-phosphate + CDP-1,2-diisotetradecanoylglycerol ⇌ CMP + Diisotetradecanoylphosphatidylglycerophosphate  (cytosol)
   Genes: EGYY_RS06240 and EGYY_RS06415

161. 10-methyl-undecanoyl-ACP:malonyl-[acyl-carrier-protein] C-acyltransferase (decarboxylating) (rxn05425_c0), EC 2.3.1.0
   Malonyl-acyl-carrierprotein- + 10-methyl-undecanoyl-ACP → CO2 + ACP + 12-methyl-3-oxo-tridecanoyl-ACP  (cytosol)
   Genes: EGYY_RS08850 and EGYY_RS01255

162. 12-methyl-3-oxo-tridecanoyl-ACP:NADP+ oxidoreductase (rxn05426_c0), EC 1.1.1.0
   NADPH + H+ + 12-methyl-3-oxo-tridecanoyl-ACP ⇌ NADP + 12-methyl-3-hydroxy-tridecanoyl-ACP  (cytosol)
   Genes: EGYY_RS08855 and EGYY_RS03735 and EGYY_RS01705 and EGYY_RS07500 and EGYY_RS05400

163. 2-octaprenyl-6-methoxyphenol hydroxylase (rxn12224_c0)
   O2 + 2-Octaprenyl-6-methoxyphenol → H2O + 2-Octaprenyl-6-methoxy-1,4-benzoquinone  (cytosol)

164. dCMP deaminase (CMP) (rxn10054_c0), EC 3.5.4.12
   NH3 + UMP → H2O + CMP + H+  (cytosol)

165. 2-octaprenylphenol hydroxylase (rxn12225_c0)
   O2 + 2 2-Octaprenylphenol → 2 2-Octaprenyl-6-hydroxyphenol  (cytosol)

166. rxn12008 (rxn12008_c0), EC 2.5.1.-
   Isopentenyldiphosphate + all-trans-Heptaprenyl diphosphate → PPi + H+ + Farnesylfarnesylgeraniol  (cytosol)

167. Adenosine 3',5'-bisphosphate 3'-phosphohydrolase (rxn00137_c0), EC 3.1.3.7
   H2O + Adenosine 3-5-bisphosphate → Phosphate + AMP  (cytosol)

168. stearoyl-cardiolipin synthase (rxn10336_c0)
   2 Phosphatidylglycerol dioctadecanoyl → Glycerol + Stearoylcardiolipin (B. subtilis)  (cytosol)

169. 4-hydroxy-benzyl-alcohol dehydrogenase (rxn12239_c0)
   NAD + 4-Hydroxy-benzylalcohol → NADH + H+ + p-Hydroxybenzaldehyde  (cytosol)

170. peptide-methionine:thioredoxin-disulfide S-oxidoreductase (rxn07438_c0), EC 1.8.4.12
   H2O + trdox + Peptide-L-methionine ⇌ trdrd + Peptide-L-methionine (R)-S-oxide  (cytosol)
   Genes: EGYY_RS11985

171. hydrogen peroxide reductase (thioredoxin) (rxn09296_c0), EC 1.11.1.-
   H2O2 + trdrd → 2 H2O + trdox  (cytosol)
   Genes: EGYY_RS08495

172. S-Adenosyl-L-methionine hydrolase (rxn00125_c0), EC 3.3.1.2
   H+ + 5-Methylthioadenosine + L-Homoserine → H2O + S-Adenosyl-L-methionine  (cytosol)

173. Spermidine synthase (rxn13085_c0)
   S-Adenosyl-L-methionine + Putrescine → CO2 + 5-Methylthioadenosine + Spermidine  (cytosol)